One subsystem of HOT1A3_Union_gapfill_model_SEED_model (wosnat/HOT1A3-model), a genome-scale metabolic model of an organism or community that the file does not name: 5 reactions and 8 genes.
The model file names no subsystems; reactions are grouped by the subsystem or pathway that their identifiers have in BiGG, VMH, KEGG or MetaCyc, so a group may be only a fragment of its pathway.

1. (5-Glutamyl)-peptide:amino-acid 5-glutamyltransferase, EC 2.3.2.2
   Leukotriene C4 + Amino acid <=> LTD4 + 5-L-Glutamyl amino acid  (cytosol_0)
   Genes: ACZ81_RS11015 or ACZ81_RS01825 or ACZ81_RS02395

2. 7E 9E 11Z 14Z 5S 6S 5 6 Epoxyicosa 7 9 11 14 tetraenoate hydrolase, EC 3.3.2.6
   H2O + LTA4 <=> Leukotriene B4  (cytosol_0)
   Genes: ACZ81_RS04100

3. Glutathione: 15-HPETE oxidoreductase, EC 1.11.1.9
   2 GSH + 15(S)-HPETE <=> H2O + Oxidized glutathione + 15(S)-HETE  (cytosol_0)
   Genes: ACZ81_RS09940 or ACZ81_RS14855 or ACZ81_RS11035

4. Glutathione: 5-HPETE oxidoreductase, EC 1.11.1.9
   2 GSH + 5(S)-HPETE <=> H2O + Oxidized glutathione + 5-HETE  (cytosol_0)
   Genes: ACZ81_RS09940 or ACZ81_RS11035 or ACZ81_RS14855

5. 5Z 13E 15S 9alpha 11alpha 15 trihydroxyprosta 5 13 dienoate NADP plus 9 oxidoreductase, EC 1.1.1.184, 1.1.1.189
   NADP + PGF2a <=> NADPH + H+ + Dinoprostone  (cytosol_0)
   Genes: ACZ81_RS18510

Subsystem: Arachidonic acid metabolism